Galactose metabolism in Bacteroides fragilis YCH46
Subsystem of 295405.11 (emmamglass/PATHGENN), a genome-scale metabolic model of Bacteroides fragilis YCH46. It holds 20 reactions and 46 genes.
The model file names no subsystems; reactions are grouped by the subsystem or pathway that their identifiers have in BiGG, VMH, KEGG or MetaCyc, so a group may be only a fragment of its pathway.
Gene identifiers with a prefix, such as pmw:B2K_29645, appear to be sequence matches in KEGG and can belong to other species.

reaction | equation | compartment | EC | gene rule | PMID
Lactose galactohydrolase | beta-Lactose + H2O <=> beta D-Galactose + ALPHA-D-GLUCOSE | cytosol | 3.2.1.108 | pmw:B2K_29645 or bfr:BF0929 or bfr:BF0192 or luo:HHL09_23130 or bfr:BF0736 or lrs:PX52LOC_03356 or bfr:BF0030 or vbl:L21SP4_02132 or alus:STSP2_02465 or fgl:EM308_03155 or bfr:BF3244 or ctx:Clo1313_2861 or grc:GI584_08315 or bfr:BF3375 or bfr:BF1738 or alus:STSP2_02529 or pgs:CPT03_12245 or ttf:THTE_2820 or bfr:BF1664 or bfr:BF0380 or tsc:TSC_c19250 or ttj:TTHB032 | -
Melibiose Galactohydrolase | Melibiose + H2O <=> alpha-D-Galactose + ALPHA-D-GLUCOSE | cytosol | 3.2.1.22 | bfr:BF1485 or bfr:BF0550 or bfr:BF0287 or bfr:BF4391 or sphn:BV902_06600 | -
R06070 | Melitose + H2O <=> Sucrose + alpha-D-Galactose | cytosol | 3.2.1.-, 3.2.1.22 | bfr:BF1485 or bfr:BF0550 or bfr:BF0287 or bfr:BF4391 or sphn:BV902_06600 | -
Sucrose Alpha-Glucohydrolase | H2O + Sucrose <=> D-Fructose + ALPHA-D-GLUCOSE | cytosol | 3.2.1.10, 3.2.1.20, 3.2.1.26 | mil:ML5_4286 or fln:FLA_4894 or bfr:BF3988 or arb:A9P82_00655 or bfr:BF1397 or bfr:BF3492 or gwc:GWCH70_0704 or muh:HYN43_010185 or bfr:BF1323 | -
Stachyose Fructohydrolase | H2O + Stachyose <=> D-Fructose + Manninotriose | cytosol | 3.2.1.26 | mil:ML5_4286 or muh:HYN43_010185 | -
Raffinose Fructohydrolase | H2O + Melitose <=> D-Fructose + Melibiose | cytosol | 3.2.1.26 | mil:ML5_4286 or muh:HYN43_010185 | -
Manninotriose Galactohydrolase | Manninotriose + H2O <=> Galactose + Melibiose | cytosol | 3.2.1.22 | bfr:BF1485 or bfr:BF0550 or bfr:BF0287 or bfr:BF4391 or sphn:BV902_06600 | -
Galactosylglycerol Galactohydrolase | Galactosylglycerol + H2O <=> Glycerol + Galactose | cytosol | 3.2.1.22 | bfr:BF1485 or bfr:BF0550 or bfr:BF0287 or bfr:BF4391 or sphn:BV902_06600 | -
Melibiitol Galactohydrolase | Melibiitol + H2O <=> Sorbitol + Galactose | cytosol | 3.2.1.22 | bfr:BF1485 or bfr:BF0550 or bfr:BF0287 or bfr:BF4391 or sphn:BV902_06600 | -
Epimelibiose Galactohydrolase | Epimelibiose + H2O <=> D-Mannose + Galactose | cytosol | 3.2.1.22 | bfr:BF1485 or bfr:BF0550 or bfr:BF0287 or bfr:BF4391 or sphn:BV902_06600 | -
3-O-Alpha-D-Galactosyl-1D-Myo-Inositol Galactohydrolase | Galactinol + H2O <=> Galactose + L-Inositol | cytosol | 3.2.1.22 | bfr:BF1485 or bfr:BF0550 or bfr:BF0287 or bfr:BF4391 or sphn:BV902_06600 | -
ATP:D-galactose 1-phosphotransferase | ATP + Galactose <=> D-Galactose 1-phosphate + ADP + H+ | cytosol | 2.7.1.6 | bfr:BF1653 | -
Galactose Oxidase | H2O + O2 + Galactose => D-Galactonate + H2O2 + H+ | cytosol | 1.1.3.9 | sqz:FQU76_29710 | -
1-alpha-D-Galactosyl-myo-inositol:sucrose | Sucrose + Galactinol <=> L-Inositol + Melitose | cytosol | 2.4.1.82 | mas:Mahau_2006 | -
R03634 | Stachyose + H2O <=> Melitose + alpha-D-Galactose | cytosol | 3.2.1.22 | bfr:BF1485 or bfr:BF0550 or bfr:BF0287 or bfr:BF4391 or sphn:BV902_06600 | -
4-epimerase | UDP-glucose <=> UDP-galactose | cytosol | 5.1.3.2 | bfr:BF2592 or fcr:HYN56_01755 or bvs:BARVI_07710 or bic:LMTR13_10810 or dsx:GD604_01460 | -
CTP:D-Tagatose 6-phosphate 1-phosphotransferase | D-Tagatose 6-phosphate + CTP <=> D-Tagatose 1,6-biphosphate + H+ + CDP | cytosol | 2.7.1.11 | bfs:BF9343_3444 | -
ITP:D-Tagatose 6-phosphate 1-phosphotransferase | ITP + D-Tagatose 6-phosphate <=> H+ + IDP + D-Tagatose 1,6-biphosphate | cytosol | 2.7.1.11 | bfs:BF9343_3444 | -
UTP:D-Tagatose 6-phosphate 1-phosphotransferase | UTP + D-Tagatose 6-phosphate <=> UDP + H+ + D-Tagatose 1,6-biphosphate | cytosol | 2.7.1.11 | bfs:BF9343_3444 | -
ATP:D-tagatose-6-phosphate 1-phosphotransferase | ATP + D-Tagatose 6-phosphate <=> ADP + H+ + D-Tagatose 1,6-biphosphate | cytosol | 2.7.1.11, 2.7.1.144, 2.7.1.56 | bfs:BF9343_3444 or bfr:BF0217 | -